One subsystem of Path2Models BMID000000142061, a genome-scale metabolic model of Helicobacter pylori (strain Gambia94/24): 11 reactions and 2 genes.
The model assigns no subsystems; reactions are grouped by the KEGG pathway of their KEGG reaction, so a group may be only a fragment of its pathway. Arrows are two-way because the pipeline did not curate directions.

1. (S)-2-Aceto-2-hydroxybutanoate:NADP+ oxidoreductase (isomerizing), EC 1.1.1.86, 5.4.99.3
   (S)-2-hydroxy-2-ethyl-3-oxobutanoate ⇌ (R)-3-hydroxy-3-methyl-2-oxopentanoate  (intracellular)
   Genes: HPGAM_01835

2. (R)-2,3-Dihydroxy-3-methylpentanoate:NADP+ oxidoreductase (isomerizing), EC 1.1.1.86
   H(+) + (R)-3-hydroxy-3-methyl-2-oxopentanoate + NADPH ⇌ (2R,3R)-2,3-dihydroxy-3-methylpentanoate + NADP(+)  (intracellular)
   Genes: HPGAM_01835

3. (R)-2,3-Dihydroxy-3-methylbutanoate:NADP+ oxidoreductase (isomerizing), EC 1.1.1.86
   H(+) + 3-hydroxy-3-methyl-2-oxobutanoate + NADPH ⇌ NADP(+) + 2,3-dihydroxy-3-methylbutanoate  (intracellular)
   Genes: HPGAM_01835

4. 2-Acetolactate methylmutase, EC 1.1.1.86, 5.4.99.3
   3-hydroxy-3-methyl-2-oxobutanoate ⇌ 2-acetyllactate  (intracellular)
   Genes: HPGAM_01835

5. L-Valine:pyruvate aminotransferase, EC 2.6.1.66
   3-methyl-2-oxobutanoate + L-alanine zwitterion ⇌ L-valine zwitterion + pyruvate  (intracellular)
   Genes: HPGAM_07725

6. L-Valine:2-oxoglutarate aminotransferase, EC 2.6.1.42, 2.6.1.6
   3-methyl-2-oxobutanoate + L-glutamate ⇌ L-valine zwitterion + 2-oxoglutarate  (intracellular)
   Genes: HPGAM_07725

7. L-Isoleucine:2-oxoglutarate aminotransferase, EC 2.6.1.42, 2.6.1.67
   2-oxoglutarate + L-isoleucine zwitterion ⇌ (S)-3-methyl-2-oxovalerate + L-glutamate  (intracellular)
   Genes: HPGAM_07725

8. L-Isoleucine:NAD+ oxidoreductase(deaminating), EC 1.4.1.9
   H2O + L-isoleucine zwitterion + NAD(+) ⇌ H(+) + NADH(2-) + NH4(+) + (S)-3-methyl-2-oxovalerate  (intracellular)
   Genes: HPGAM_07725

9. L-leucine:NAD+ oxidoreductase (deaminating), EC 1.4.1.9
   H(+) + NADH(2-) + NH4(+) + 4-methyl-2-oxopentanoate ⇌ L-leucine zwitterion + H2O + NAD(+)  (intracellular)
   Genes: HPGAM_07725

10. L-Leucine:2-oxoglutarate aminotransferase, EC 2.6.1.42, 2.6.1.6, 2.6.1.67
   4-methyl-2-oxopentanoate + L-glutamate ⇌ L-leucine zwitterion + 2-oxoglutarate  (intracellular)
   Genes: HPGAM_07725

11. L-Valine:NAD+ oxidoreductase(deaminating), EC 1.4.1.23, 1.4.1.9
   H(+) + NADH(2-) + NH4(+) + 3-methyl-2-oxobutanoate ⇌ L-valine zwitterion + H2O + NAD(+)  (intracellular)
   Genes: HPGAM_07725

Subsystem: Valine, leucine and isoleucine biosynthesis